pfal_Ook (Chenmengpin/computational-biology): Terpenoid backbone biosynthesis
Organism: Plasmodium falciparum 3D7
12 reactions and 3 genes.

1. isopentenyl-diphosphate D-isomerase (IPDDI), EC 5.3.3.2
   Isopentenyldiphosphate ⇌ Dimethylallyldiphosphate  (cytosol)

2. dimethylallyltranstransferase (DMATT), EC 2.5.1.1
   Dimethylallyldiphosphate + Isopentenyldiphosphate → Geranyldiphosphate + Diphosphate  (cytosol)
   Genes: FPPS/GGPPS

3. geranyltranstransferase (GRTT), EC 2.5.1.10
   Geranyldiphosphate + Isopentenyldiphosphate → Farnesyldiphosphate + Diphosphate  (cytosol)
   Genes: FPPS/GGPPS

4. farnesyltranstransferase (FRTT), EC 2.5.1.29
   Farnesyldiphosphate + Isopentenyldiphosphate → Geranylgeranyldiphosphate + Diphosphate  (cytosol)
   Genes: FTB

5. geranylgeranyltranstransferase (GGTT), EC 2.5.1.81
   Geranylgeranyldiphosphate + Isopentenyldiphosphate → all-trans-Pentaprenyldiphosphate + Diphosphate  (cytosol)
   Genes: OPP

6. trans-pentaprenyltranstransferase (PPTT), EC 2.5.1.-
   Isopentenyldiphosphate + all-trans-Pentaprenyldiphosphate → all-trans-Hexaprenyldiphosphate + Diphosphate  (cytosol)
   Genes: OPP

7. trans-hexaprenyltranstransferase (HEXTT), EC 2.5.1.-
   all-trans-Hexaprenyldiphosphate + Isopentenyldiphosphate → all-trans-Heptaprenyldiphosphate + Diphosphate  (cytosol)
   Genes: OPP

8. trans-heptaprenyltranstransferase (HEPTT)
   all-trans-Heptaprenyldiphosphate + Isopentenyldiphosphate → all-trans-Octaprenyldiphosphate + Diphosphate  (cytosol)
   Genes: OPP

9. farnesyltranstransferase (trans,trans,cis-geranylgeranyl diphosphate-generating) (FT), EC 2.5.1.-
   Farnesyldiphosphate + Isopentenyldiphosphate → Diphosphate + trans,trans,cis-Geranylgeranyldiphosphate  (cytosol)
   Genes: FTB

10. Dodecaprenyl-diphosphate synthase (DDPDPS)
   8 Isopentenyldiphosphate + trans,trans,cis-Geranylgeranyldiphosphate → Dodecaprenyldiphosphate + 8 Diphosphate  (cytosol)

11. Dodecaprenyl-diphosphate reductase (DDPDPRD)
   Dodecaprenyldiphosphate + H+ + Nicotinamideadeninedinucleotidephosphate-reduced ⇌ Dolichol(12subunits)diphosphate + Nicotinamideadeninedinucleotidephosphate  (cytosol)

12. undecaprenyl-diphosphate reductase (UDPDPRD)
   H+ + Nicotinamideadeninedinucleotidephosphate-reduced + Undecaprenyldiphosphate ⇌ Dolichol(11subunits)diphosphate + Nicotinamideadeninedinucleotidephosphate  (cytosol)